Cardiolipin Biosynthesis CL(i-12:0/a-13:0/i-19:0/i-12:0)[rac] (SMP0408445)

Organism: Mus musculus
Category: Metabolite Pathway / Metabolic

Description:
Cardiolipin (CL) is an important component of the inner mitochondrial membrane where it constitutes about 20% of the total lipid composition. It is essential for the optimal function of numerous enzymes that are involved in mitochondrial energy metabolism (Wikipedia). Cardiolipin biosynthesis occurs mainly in the mitochondria, but there also exists an alternative synthesis route for CDP-diacylglycerol that takes place in the endoplasmic reticulum. This second route may supplement this pathway. All membrane-localized enzymes are coloured dark green in the image. First, dihydroxyacetone phosphate (or glycerone phosphate) from glycolysis is used by the cytosolic enzyme glycerol-3-phosphate dehydrogenase [NAD(+)] to synthesize sn-glycerol 3-phosphate. Second, the mitochondrial outer membrane enzyme glycerol-3-phosphate acyltransferase esterifies an acyl-group to the sn-1 position of sn-glycerol 3-phosphate to form 1-acyl-sn-glycerol 3-phosphate (lysophosphatidic acid or LPA). Third, the enzyme 1-acyl-sn-glycerol-3-phosphate acyltransferase converts LPA into phosphatidic acid (PA or 1,2-diacyl-sn-glycerol 3-phosphate) by esterifying an acyl-group to the sn-2 position of the glycerol backbone. PA is then transferred to the inner mitochondrial membrane to continue cardiolipin synthesis. Fourth, magnesium-dependent phosphatidate cytidylyltransferase catalyzes the conversion of PA into CDP-diacylglycerol. Fifth, CDP-diacylglycerol--glycerol-3-phosphate 3-phosphatidyltransferase synthesizes phosphatidylglycerophosphate (PGP). Sixth, phosphatidylglycerophosphatase and protein-tyrosine phosphatase dephosphorylates PGP to form phosphatidylglycerol (PG). Last, cardiolipin synthase catalyzes the synthesis of cardiolipin by transferring a phosphatidyl group from a second CDP-diacylglycerol to PG. It requires a divalent metal cation cofactor.

References:
PMID 3027100, PMID 3755721, PMID 3015943, PMID 1721057, PMID 16682971, PMID 16141072